Cardiolipin Biosynthesis CL(20:2(11Z,14Z)/20:5(5Z,8Z,11Z,14Z,17Z)/20:5(5Z,8Z,11Z,14Z,17Z)/18:1(9Z)) (SMP0251655)

Organism: Homo sapiens
Category: Metabolite Pathway / Metabolic

Reactions among these elements:
1. Dihydroxyacetone phosphate + NADH => Glycerol 3-phosphate + NAD; enzyme: Glycerol-3-phosphate dehydrogenase [NAD(+)], cytoplasmic (GPD1)
2. Eicosadienoyl-CoA + Glycerol 3-phosphate => Coenzyme A + LysoPA(20:2(11Z,14Z)/0:0); enzyme: Glycerol-3-phosphate acyltransferase (GPAM)
3. LysoPA(20:2(11Z,14Z)/0:0) + Eicosapentaenoyl-CoA => Coenzyme A + PA(20:2(11Z,14Z)/20:5(5Z,8Z,11Z,14Z,17Z)); enzyme: 1-Acyl-sn-glycerol-3-phosphate acyltransferase epsilon

Proteins:
Glycerol-3-phosphate dehydrogenase [NAD(+)], cytoplasmic (GPD1, P21695); 1-Acyl-sn-glycerol-3-phosphate acyltransferase epsilon (AGPAT5, Q9NUQ2); Phosphatidate cytidylyltransferase 2 (CDS2, O95674); CDP-diacylglycerol--glycerol-3-phosphate 3-phosphatidyltransferase, mitochondrial (PGS1, Q32NB8); Phosphatidylglycerophosphatase and protein-tyrosine phosphatase 1 (PTPMT1, Q8WUK0); Cardiolipin synthase (CRLS1, Q9UJA2); Glycerol-3-phosphate acyltransferase

Genes in the diagram:
GPAM

Metabolites:
Coenzyme A; Cytidine monophosphate; Cytidine triphosphate; Dihydroxyacetone phosphate; Eicosadienoyl-CoA; Eicosapentaenoyl-CoA; Glycerol 3-phosphate; Hydrogen Ion; LysoPA(20:2(11Z,14Z)/0:0); NAD; NADH; PA(20:2(11Z,14Z)/20:5(5Z,8Z,11Z,14Z,17Z)); PG(16:0/16:0); Phosphate; Pyrophosphate; Water

Summary:
Cardiolipin (CL) is an important component of the inner mitochondrial membrane where it constitutes about 20% of the total lipid composition. It is essential for the optimal function of numerous enzymes that are involved in mitochondrial energy metabolism (Wikipedia). Cardiolipin biosynthesis occurs mainly in the mitochondria, but there also exists an alternative synthesis route for CDP-diacylglycerol that takes place in the endoplasmic reticulum. This second route may supplement this pathway. All membrane-localized enzymes are coloured dark green in the image. First, dihydroxyacetone phosphate (or glycerone phosphate) from glycolysis is used by the cytosolic enzyme glycerol-3-phosphate dehydrogenase [NAD(+)] to synthesize sn-glycerol 3-phosphate. Second, the mitochondrial outer membrane enzyme glycerol-3-phosphate acyltransferase esterifies an acyl-group to the sn-1 position of sn-glycerol 3-phosphate to form 1-acyl-sn-glycerol 3-phosphate (lysophosphatidic acid or LPA). Third, the enzyme 1-acyl-sn-glycerol-3-phosphate acyltransferase converts LPA into phosphatidic acid (PA or 1,2-diacyl-sn-glycerol 3-phosphate) by esterifying an acyl-group to the sn-2 position of the glycerol backbone. PA is then transferred to the inner mitochondrial membrane to continue cardiolipin synthesis. Fourth, magnesium-dependent phosphatidate cytidylyltransferase catalyzes the conversion of PA into CDP-diacylglycerol. Fifth, CDP-diacylglycerol--glycerol-3-phosphate 3-phosphatidyltransferase synthesizes phosphatidylglycerophosphate (PGP). Sixth, phosphatidylglycerophosphatase and protein-tyrosine phosphatase dephosphorylates PGP to form phosphatidylglycerol (PG). Last, cardiolipin synthase catalyzes the synthesis of cardiolipin by transferring a phosphatidyl group from a second CDP-diacylglycerol to PG. It requires a divalent metal cation cofactor.

References:
PMID 16678169, PMID 21173190, PMID 22409430, PMID 16460752, PMID 24549054, PMID 7772607, PMID 14702039, PMID 17974005